m-cresol degradation in an organism or community that the file does not name
Subsystem of TRUNC_070 (petemeng/metagenomics-best-practices), a genome-scale metabolic model of an organism or community that the file does not name. It holds 14 reactions and 3 genes.

- H2O + NADP + p-Hydroxybenzaldehyde <-> 2 H+ + NADPH + 4-Hydroxybenzoate in the cytosol. 4-Hydroxybenzaldehyde:NADP+ oxidoreductase (EC 1.2.1.96), encoded by TRUNC_070__k141_48685_4.
- NAD + Phenylcarbinol <-> H+ + NADH + Benzaldehyde in the cytosol. Aromatic alcohol:NAD+ oxidoreductase (EC 1.1.1.90), encoded by TRUNC_070__k141_11329_27.
- H+ + NADH + Cyclohexanone <-> NAD + Hexalin in the cytosol. cyclohexanol:NAD+ oxidoreductase (EC 1.1.1.90), encoded by TRUNC_070__k141_11329_27.
- NAD + 2-phenylethanol <-> H+ + NADH + alpha-Tolualdehyde in the cytosol. Phenylethylalcohol:NAD+ oxidoreductase (EC 1.1.1.1), encoded by TRUNC_070__k141_11329_27 or TRUNC_070__k141_2431_24.
- NAD + Tyrosol <-> H+ + NADH + 4-Hydroxyphenylacetaldehyde in the cytosol. 4-Hydroxyphenylethanol:NAD+ oxidoreductase (EC 1.1.1.1), encoded by TRUNC_070__k141_11329_27 or TRUNC_070__k141_2431_24.
- NAD + p-Cumic alcohol <-> H+ + NADH + Cuminaldehyde in the cytosol. p-Cumic alcohol:NAD+ oxidoreductase (EC 1.1.1.90), encoded by TRUNC_070__k141_11329_27.
- NAD + 4-Tolylcarbinol <-> H+ + NADH + p-Tolualdehyde in the cytosol. 4-Methylbenzyl alcohol:NAD+ oxidoreductase (EC 1.1.1.90), encoded by TRUNC_070__k141_11329_27.
- H2O + NADP + p-Tolualdehyde <-> 2 H+ + NADPH + Toluate in the cytosol. p-Methylbenzaldehyde:NADP+ oxidoreductase (EC 1.2.1.28), no gene assigned.
- H2O + NAD + p-Tolualdehyde <-> 2 H+ + NADH + Toluate in the cytosol. Benzaldehyde dehydrogenase (EC 1.2.1.28), no gene assigned.
- NAD + 3-methylbenzylalcohol <-> H+ + NADH + m-Tolualdehyde in the cytosol. Benzyl alcohol dehydrogenase (EC 1.1.1.90), encoded by TRUNC_070__k141_11329_27.
- H2O + NADP + m-Tolualdehyde <-> 2 H+ + NADPH + m-toluate in the cytosol. rxn03935 (EC 1.2.1.28), no gene assigned.
- H2O + NAD + m-Tolualdehyde <-> 2 H+ + NADH + m-toluate in the cytosol. Benzaldehyde dehydrogenase (EC 1.2.1.28), no gene assigned.
- NAD + 2-Methylbenzyl alcohol <-> H+ + NADH + o-Tolualdehyde in the cytosol. rxn03650 (EC 1.1.1.90), encoded by TRUNC_070__k141_11329_27.
- H2O + NADP + o-Tolualdehyde <-> 2 H+ + NADPH + o-Toluate in the cytosol. rxn03934 (EC 1.2.1.28), no gene assigned.